One subsystem of AGORA2 Actinomyces oris K20, a genome-scale metabolic model of Actinomyces oris K20, version 2.01: 5 reactions and 6 genes.

1. Adenosine phosphosulfate reductase (Menaquinol), EC 1.8.4.8
   Menaquinol 8 + Phosphoadenosine phosphosulfate => 2 H+ + Menaquinone 8 + adenosine 3,5-bismonophosphate(4-) + Sulfite  (cytosol)
   Genes: 871541.3.621_12.peg

2. Thiosulfate thiol sulfurtransferase
   2 Reduced glutathione + thiosulfate(2-) <=> Oxidized glutathione + Hydrogen sulfide + Sulfite  (cytosol)
   Genes: g.27961.CDS.261

3. Sulfate adenyltransferase, EC 2.7.7.4
   ATP + GTP + H2O + sulfate => 5-adenylyl sulfate(2-) + GDP + phosphate + Diphosphate  (cytosol)
   Genes: g.27961.CDS.621 and g.27961.CDS.628

4. AMP,sulfite:thioredoxin-disulfide oxidoreductase(adenosine-5-phosphosulfate-forming), EC 1.8.4.10
   H2O + Phosphoadenosine phosphosulfate + Reduced thioredoxin => AMP + 2 H+ + phosphate + Sulfite + Oxidized thioredoxin  (cytosol)
   Genes: g.27961.CDS.52 and g.27961.CDS.52

5. Thioredoxin reductase (EC 1.8.1.9)
   H+ + NADPH + Oxidized thioredoxin <=> NADP+ + Reduced thioredoxin  (cytosol)
   Genes: g.27961.CDS.716

Subsystem: Sulfur metabolism